D-Alanine metabolism in Enterobacter sp. (strain 638)
Subsystem of Path2Models BMID000000141544, a genome-scale metabolic model of Enterobacter sp. (strain 638). It holds 3 reactions and 8 genes.
The model assigns no subsystems; reactions are grouped by the KEGG pathway of their KEGG reaction, so a group may be only a fragment of its pathway. Arrows are two-way because the pipeline did not curate directions.

1. D-alanine:D-alanine ligase (ADP-forming) (MNXR614_i), EC 6.3.2.4
   H(+) + D-alanyl-D-alanine + ADP + phosphate ⇌ 2 D-alanine zwitterion + ATP  (intracellular)
   Genes: Ent638_0638 or Ent638_0850 or MetaCyc_GJC8_1529_MONOMER

2. alanine racemase (MNXR626_i), EC 5.1.1.1
   D-alanine zwitterion ⇌ L-alanine zwitterion  (intracellular)
   Genes: Ent638_0257 or Ent638_2362 or MetaCyc_GJC8_1554_MONOMER

3. D-Alanine:poly(ribitol phosphate) ligase (AMP-forming) (MNXR6700_i), EC 6.1.1.13
   H(+) + diphosphate(3-) + AMP + O-D-alanyl-poly(ribitol phosphate) ⇌ D-alanine zwitterion + poly(ribitol phosphate) + ATP  (intracellular)
   Genes: MetaCyc_GJC8_2046_MONOMER or MetaCyc_GJC8_2048_MONOMER